Path2Models BMID000000140241: Limonene and pinene degradation
Organism: Syntrophus aciditrophicus (strain SB)
1 reaction and 1 gene.
The model assigns no subsystems; reactions are grouped by the KEGG pathway of their KEGG reaction, so a group may be only a fragment of its pathway. Arrows are two-way because the pipeline did not curate directions.

1. Aldehyde:NAD+ oxidoreductase (MNXR4546_i), EC 1.2.1.3
   H2O + perillyl aldehyde + NAD(+) <-> 2 H(+) + NADH(2-) + perillate  (intracellular)
   Genes: SYN_00265
   KEGG R06366